Protein processing in endoplasmic reticulum - Methanococcus maripaludis KA1
KEGG pathway mmak04141
Organism: Methanococcus maripaludis KA1 (Prokaryotes > Archaea > Methanobacteriota > Methanococcus)
Genes are placed on KEGG's reference pathway by orthology. The organism may not use every step.
Class: Genetic Information Processing > Folding, sorting and degradation

[Genes]
secE (MMKA1_16590): preprotein translocase subunit SecE [K07342]
MMKA1_01810: CDC48 cell division cycle protein [K13525]
MMKA1_07360: small heat shock protein [K13993]
eif2a (MMKA1_19410): translation initiation factor 2 subunit alpha [K03237]
